# Biosynthesis of secondary metabolites - Clavibacter nebraskensis (part 2 of 2)
KEGG pathway cmc01110
Organism: Clavibacter nebraskensis (Prokaryotes > Bacteria > Actinomycetota > Clavibacter)
Genes are placed on KEGG's reference pathway by orthology. The organism may not use every step.

Further reactions
* Pyruvate <=> Acetyl-CoA. Pyruvate + CoA + NAD+ <=> Acetyl-CoA + CO2 + NADH + H+ (R00209, EC 1.2.1.104). Catalysed by pyruvate dehydrogenase E1 component: aceE (CMN_01601); dihydrolipoyl dehydrogenase: lpdB; pyruvate dehydrogenase E2 component (dihydrolipoyllysine-residue acetyltransferase): aceF (CMN_01621).
* Oxaloacetate <=> Phosphoenolpyruvate. GTP + Oxaloacetate <=> GDP + Phosphoenolpyruvate + CO2 (R00431, EC 4.1.1.32). Catalysed by phosphoenolpyruvate carboxykinase (GTP): pckG (CMN_01450).
* Oxaloacetate <=> Phosphoenolpyruvate. ITP + Oxaloacetate <=> IDP + Phosphoenolpyruvate + CO2 (R00726, EC 4.1.1.32). Catalysed by phosphoenolpyruvate carboxykinase (GTP): pckG.
* L-Tyrosine <=> 3-(4-Hydroxyphenyl)pyruvate. L-Tyrosine + 2-Oxoglutarate <=> 3-(4-Hydroxyphenyl)pyruvate + L-Glutamate (R00734, EC 2.6.1.1, 2.6.1.9). Catalysed by aspartate aminotransferase: aspC; histidinol-phosphate aminotransferase: hisC1, hisC2.
* Isopentenyl diphosphate + Geranyl diphosphate <=> 2-cis,6-trans-Farnesyl diphosphate. Geranyl diphosphate + Isopentenyl diphosphate <=> 2-cis,6-trans-Farnesyl diphosphate + Diphosphate (R08528, EC 2.5.1.68). Catalysed by short-chain Z-isoprenyl diphosphate synthase: uppS2 (CMN_02210).
* Dimethylallyl diphosphate <=> tRNA containing 6-isopentenyladenosine. Dimethylallyl diphosphate + tRNA adenine <=> Diphosphate + tRNA containing 6-isopentenyladenosine (R01122, EC 2.5.1.75). Catalysed by tRNA dimethylallyltransferase: miaA (CMN_01984).
* Dimethylallyl diphosphate <=> 1-Hydroxy-2-methyl-2-butenyl 4-diphosphate. Dimethylallyl diphosphate + 2 Oxidized ferredoxin + H2O <=> 1-Hydroxy-2-methyl-2-butenyl 4-diphosphate + 2 Reduced ferredoxin + 2 H+ (R08210, EC 1.17.7.4). Catalysed by 4-hydroxy-3-methylbut-2-en-1-yl diphosphate reductase: ispH.
* Menaquinone <=> Menaquinol. Menaquinone + H+ + NADH <=> Menaquinol + NAD+ (R02964, EC 1.6.5.2). Catalysed by NAD(P)H dehydrogenase (quinone): CMN_00520, CMN_02329; NAD(P)H dehydrogenase (quinone): CMN_02796, CMN_02864.
* Isochorismate <=> Salicylate. Isochorismate <=> Salicylate + Pyruvate (R06602, EC 4.2.99.21). Catalysed by salicylate synthetase: CMN_00305.
* Phylloquinol <=> Phylloquinone. Phylloquinone + NADH + H+ <=> Phylloquinol + NAD+ (R03816, EC 1.6.5.2). Catalysed by NAD(P)H dehydrogenase (quinone): CMN_00520, CMN_02329; NAD(P)H dehydrogenase (quinone): CMN_02796, CMN_02864.
* Diacetyl <=> (S)-Acetoin. Diacetyl + NADH + H+ <=> (S)-Acetoin + NAD+ (R09078, EC 1.1.1.304). Catalysed by meso-butanediol dehydrogenase / (S,S)-butanediol dehydrogenase / diacetyl reductase: CMN_00047.
* 2-Oxoglutarate <=> Succinyl-CoA. 2-Oxoglutarate + CoA + NAD+ <=> Succinyl-CoA + CO2 + NADH + H+ (R08549, EC 1.2.1.105). Catalysed by dihydrolipoyl dehydrogenase: lpdB; multifunctional 2-oxoglutarate metabolism enzyme: sucA (CMN_01294).
* L-Glutamate <=> 2-Oxoglutarate. 2 L-Glutamate + NADP+ <=> L-Glutamine + 2-Oxoglutarate + NADPH + H+ (R00114, EC 1.4.1.13). Catalysed by glutamate synthase (NADPH) large chain: gltB (CMN_01740); glutamate synthase (NADPH) small chain: gltD (CMN_01739).
* L-Glutamate <=> L-Glutamyl 5-phosphate. ATP + L-Glutamate <=> ADP + L-Glutamyl 5-phosphate (R00239, EC 2.7.2.11). Catalysed by glutamate 5-kinase: proB (CMN_01470).
* L-Glutamate <=> N-Acetyl-L-glutamate. Acetyl-CoA + L-Glutamate <=> CoA + N-Acetyl-L-glutamate (R00259, EC 2.3.1.1). Catalysed by amino-acid N-acetyltransferase: CMN_02727; glutamate N-acetyltransferase / amino-acid N-acetyltransferase: argJ (CMN_01962); N-acetylglutamate synthase: CMN_00293.
* N-Acetyl-L-glutamate <=> N-Acetyl-L-glutamate 5-phosphate. ATP + N-Acetyl-L-glutamate <=> ADP + N-Acetyl-L-glutamate 5-phosphate (R02649, EC 2.7.2.8). Catalysed by acetylglutamate kinase: argB (CMN_01961).
* L-Glutamate + L-Aspartate 4-semialdehyde <=> 2-Oxoglutarate + L-2,4-Diaminobutanoate (R06977, EC 2.6.1.76). Catalysed by diaminobutyrate-2-oxoglutarate transaminase: CMN_02841.
* Links L-2,4-Diaminobutanoate and 1,3-Diaminopropane. L-2,4-Diaminobutanoate <=> 1,3-Diaminopropane + CO2 (R07650, EC 4.1.1.86). Catalysed by L-2,4-diaminobutyrate decarboxylase: CMN_02059.
* Uroporphyrinogen I <=> Coproporphyrinogen I. Uroporphyrinogen I <=> Coproporphyrinogen I + 4 CO2 (R04972, EC 4.1.1.37). Catalysed by uroporphyrinogen decarboxylase: hemE.
* Coproporphyrinogen III <=> Coproporphyrin III. Coproporphyrinogen III + 3 Oxygen <=> Coproporphyrin III + 3 Hydrogen peroxide (R04178, EC 1.3.3.15). Catalysed by protoporphyrinogen/coproporphyrinogen III oxidase: hemY.
* Heme <=> Heme O. Heme + H2O + trans,trans-Farnesyl diphosphate <=> Heme O + Diphosphate (R07411, EC 2.5.1.141). Catalysed by heme o synthase: ctaB (CMN_01713).
* Heme O <=> Heme A. Heme O + H2O + 2 Acceptor <=> Heme A + 2 Reduced acceptor (R07412, EC 1.17.99.9). Catalysed by heme a synthase: ctaA (CMN_01712).
* Heme <=> Biliverdin. Heme + 6 Reduced ferredoxin + 3 Oxygen + 6 H+ <=> Biliverdin + Fe2+ + CO + 6 Oxidized ferredoxin + 3 H2O (R11579, EC 1.14.15.20). Catalysed by heme oxygenase (biliverdin-producing, ferredoxin): hemO (CMN_00562).
* 3-Phospho-D-glycerate <=> 3-Phospho-D-glyceroyl phosphate. ATP + 3-Phospho-D-glycerate <=> ADP + 3-Phospho-D-glyceroyl phosphate (R01512, EC 2.7.2.3). Catalysed by phosphoglycerate kinase: pgkA (CMN_01723).
* 3-Phospho-D-glycerate <=> 3-Phosphonooxypyruvate. 3-Phospho-D-glycerate + NAD+ <=> 3-Phosphonooxypyruvate + NADH + H+ (R01513, EC 1.1.1.95). Catalysed by D-3-phosphoglycerate dehydrogenase / 2-oxoglutarate reductase: serA (CMN_01066).
* L-Serine <=> Pyruvate. L-Serine <=> Pyruvate + Ammonia (R00220, EC 4.3.1.17, 4.3.1.19). Catalysed by L-serine dehydratase: sdaA (CMN_02360); threonine dehydratase: ilvA (CMN_02220).
* L-Serine <=> O-Phospho-L-serine. O-Phospho-L-serine + H2O <=> L-Serine + Orthophosphate (R00582, EC 3.1.3.3). Catalysed by phosphoserine phosphatase: serB2 (CMN_01700).
* O-Phospho-L-serine <=> 3-Phosphonooxypyruvate. O-Phospho-L-serine + 2-Oxoglutarate <=> 3-Phosphonooxypyruvate + L-Glutamate (R04173, EC 2.6.1.52). Catalysed by phosphoserine aminotransferase: serC (CMN_02421).
* L-Serine <=> L-Cysteine. L-Serine + Hydrogen sulfide <=> L-Cysteine + H2O (R00891, EC 4.2.1.22). Catalysed by cystathionine beta-synthase: cysB (CMN_00832).
* L-Serine <=> L-Cystathionine. L-Serine + L-Homocysteine <=> L-Cystathionine + H2O (R01290, EC 4.2.1.22). Catalysed by cystathionine beta-synthase: cysB.
* 2-(2'-Methylthio)ethylmalic acid <=> 3-(2'-Methylthio)ethylmalic acid (R08620, EC 4.2.1.170). Catalysed by 3-isopropylmalate/(R)-2-methylmalate dehydratase large subunit: leuC.
* 2-Oxo-5-methylthiopentanoic acid <=> Homomethionine. 2-Oxo-5-methylthiopentanoic acid + L-Amino acid <=> Homomethionine + 2-Oxo acid (R08622, EC 2.6.1.-). Catalysed by branched-chain amino acid aminotransferase: ilvE.
* L-Homocysteine <=> L-Methionine. 5-Methyltetrahydropteroyltri-L-glutamate + L-Homocysteine <=> Tetrahydropteroyltri-L-glutamate + L-Methionine (R04405, EC 2.1.1.14). Catalysed by 5-methyltetrahydropteroyltriglutamate--homocysteine methyltransferase: metE2 (CMN_02016).
* L-Homocysteine <=> L-Methionine. S-Methyl-L-methionine + L-Homocysteine <=> 2 L-Methionine (R11063, EC 2.1.1.10). Catalysed by homocysteine S-methyltransferase: CMN_02795.
* D-Glycerate <=> 2-Phospho-D-glycerate. D-Glycerate + ATP <=> 2-Phospho-D-glycerate + ADP (R08572, EC 2.7.1.165). Catalysed by glycerate 2-kinase: unnamed (CMN_02926).
* 2-Phospho-D-glycerate <=> Phosphoenolpyruvate. 2-Phospho-D-glycerate <=> Phosphoenolpyruvate + H2O (R00658, EC 4.2.1.11). Catalysed by enolase 1/2/3: eno (CMN_02238).
* 2-Phospho-D-glycerate <=> 3-Phospho-D-glycerate (R01518, EC 5.4.2.11). Catalysed by 2,3-bisphosphoglycerate-dependent phosphoglycerate mutase: gpmA (CMN_02447); 2,3-bisphosphoglycerate-dependent phosphoglycerate mutase: CMN_01691, CMN_02681.
* Ammonia <=> L-Glutamine. L-Glutamine + H2O <=> L-Glutamate + Ammonia (R00256, EC 3.5.1.2, 6.3.5.5). Catalysed by glutaminase: glsA (CMN_00032); carbamoyl-phosphate synthase large subunit: carB; carbamoyl-phosphate synthase small subunit: carA; phosphoribosylformylglycinamidine synthase subunit PurQ / glutaminase: purQ (CMN_00679).
* L-Proline <=> (S)-1-Pyrroline-5-carboxylate. L-Proline + NAD+ <=> (S)-1-Pyrroline-5-carboxylate + NADH + H+ (R01248, EC 1.5.1.2). Catalysed by pyrroline-5-carboxylate reductase: proC (CMN_00509).
* L-Proline <=> (S)-1-Pyrroline-5-carboxylate. L-Proline + NADP+ <=> (S)-1-Pyrroline-5-carboxylate + NADPH + H+ (R01251, EC 1.5.1.2). Catalysed by pyrroline-5-carboxylate reductase: proC.
* L-Proline <=> (S)-1-Pyrroline-5-carboxylate. L-Proline + Quinone <=> (S)-1-Pyrroline-5-carboxylate + Hydroquinone (R01253, EC 1.5.5.2). Catalysed by proline dehydrogenase: unnamed (CMN_02349); RHH-type transcriptional regulator, proline utilization regulon repressor / proline dehydrogenase / delta 1-pyrroline-5-carboxylate dehydrogenase: putA (CMN_00580).
* ATP + Glycerol <=> ADP + sn-Glycerol 3-phosphate (R00847, EC 2.7.1.30). Catalysed by glycerol kinase: glpK (CMN_01808).
* Links sn-Glycerol 3-phosphate and Glycerol. sn-Glycerol 3-phosphate + H2O <=> Glycerol + Orthophosphate (R00841, EC 3.1.3.21). Catalysed by glycerol-1-phosphatase: CMN_01949.
* Links D-Glyceraldehyde and D-Glycerate. D-Glyceraldehyde + NAD+ + H2O <=> D-Glycerate + NADH + H+ (R01752, EC 1.2.1.3). Catalysed by aldehyde dehydrogenase (NAD+): CMN_00223.
* Phosphatidate <=> CDP-diacylglycerol. CTP + Phosphatidate <=> Diphosphate + CDP-diacylglycerol (R01799, EC 2.7.7.41). Catalysed by phosphatidate cytidylyltransferase: cdsA (CMN_01359).
* Phosphatidate <=> 1-Acyl-sn-glycerol 3-phosphate. Phosphatidate + CoA <=> 1-Acyl-sn-glycerol 3-phosphate + Acyl-CoA (R02241, EC 2.3.1.51). Catalysed by 1-acyl-sn-glycerol-3-phosphate acyltransferase: CMN_01853.
* ADP <=> ATP. ATP + NDP <=> ADP + Nucleoside triphosphate (R00331, EC 2.7.4.6). Catalysed by nucleoside-diphosphate kinase: ndkA (CMN_01463).
* L-Ornithine <=> L-Glutamate 5-semialdehyde. L-Ornithine + 2-Oxoglutarate <=> L-Glutamate 5-semialdehyde + L-Glutamate (R00667, EC 2.6.1.13). Catalysed by ornithine--oxo-acid transaminase: rocD (CMN_00590).
* L-Glutamate 5-semialdehyde <=> L-Glutamyl 5-phosphate. L-Glutamate 5-semialdehyde + Orthophosphate + NADP+ <=> L-Glutamyl 5-phosphate + NADPH + H+ (R03313, EC 1.2.1.41). Catalysed by glutamate-5-semialdehyde dehydrogenase: proA (CMN_01471).
* N-Acetyl-L-glutamate 5-semialdehyde <=> N-Acetyl-L-glutamate 5-phosphate. N-Acetyl-L-glutamate 5-semialdehyde + Orthophosphate + NADP+ <=> N-Acetyl-L-glutamate 5-phosphate + NADPH + H+ (R03443, EC 1.2.1.38). Catalysed by N-acetyl-gamma-glutamyl-phosphate reductase: argC (CMN_01963).
* sn-Glycerol 3-phosphate <=> Glycerone phosphate. sn-Glycerol 3-phosphate + NAD+ <=> Glycerone phosphate + NADH + H+ (R00842, EC 1.1.1.94). Catalysed by glycerol-3-phosphate dehydrogenase (NAD(P)+): gpsA (CMN_01317).
* sn-Glycerol 3-phosphate <=> Glycerone phosphate. sn-Glycerol 3-phosphate + NADP+ <=> Glycerone phosphate + NADPH + H+ (R00844, EC 1.1.1.94). Catalysed by glycerol-3-phosphate dehydrogenase (NAD(P)+): gpsA.
* sn-Glycerol 3-phosphate <=> Glycerone phosphate. sn-Glycerol 3-phosphate + FAD <=> Glycerone phosphate + FADH2 (R00848, EC 1.1.5.3). Catalysed by glycerol-3-phosphate dehydrogenase: glpD (CMN_01800).
* D-Ribulose 5-phosphate <=> D-Xylulose 5-phosphate (R01529, EC 5.1.3.1). Catalysed by ribulose-phosphate 3-epimerase: rpeA (CMN_01753).
* 2-Polyprenyl-6-methoxy-1,4-benzoquinone <=> 2-Polyprenyl-3-methyl-6-methoxy-1,4-benzoquinone. 2-Polyprenyl-6-methoxy-1,4-benzoquinone + S-Adenosyl-L-methionine <=> 2-Polyprenyl-3-methyl-6-methoxy-1,4-benzoquinone + S-Adenosyl-L-homocysteine (R08774). Catalysed by demethylmenaquinone methyltransferase / 2-methoxy-6-polyprenyl-1,4-benzoquinol methylase: menH.
* D-Fructose 6-phosphate <=> D-Fructose 1,6-bisphosphate. ATP + D-Fructose 6-phosphate <=> ADP + D-Fructose 1,6-bisphosphate (R00756, EC 2.7.1.11). Catalysed by ATP-dependent phosphofructokinase / diphosphate-dependent phosphofructokinase: pfkA (CMN_00565).
* D-Fructose 1,6-bisphosphate <=> Glycerone phosphate + D-Glyceraldehyde 3-phosphate (R01068, EC 4.1.2.13). Catalysed by fructose-bisphosphate aldolase, class II: fbaA (CMN_02201).
* D-Glyceraldehyde 3-phosphate <=> Glycerone phosphate (R01015, EC 5.3.1.1). Catalysed by triosephosphate isomerase (TIM): tpiB (CMN_00741), tpiA (CMN_01722).
* D-Glyceraldehyde 3-phosphate <=> 3-Phospho-D-glyceroyl phosphate. D-Glyceraldehyde 3-phosphate + Orthophosphate + NAD+ <=> 3-Phospho-D-glyceroyl phosphate + NADH + H+ (R01061, EC 1.2.1.12). Catalysed by glyceraldehyde 3-phosphate dehydrogenase (phosphorylating): gapA (CMN_01724).
* D-Glyceraldehyde 3-phosphate + D-Fructose 6-phosphate <=> D-Erythrose 4-phosphate + D-Xylulose 5-phosphate. D-Fructose 6-phosphate + D-Glyceraldehyde 3-phosphate <=> D-Erythrose 4-phosphate + D-Xylulose 5-phosphate (R01067, EC 2.2.1.1). Catalysed by transketolase: tktA (CMN_01714).
* D-Glyceraldehyde 3-phosphate + Sedoheptulose 7-phosphate <=> D-Xylulose 5-phosphate + D-Ribose 5-phosphate. Sedoheptulose 7-phosphate + D-Glyceraldehyde 3-phosphate <=> D-Ribose 5-phosphate + D-Xylulose 5-phosphate (R01641, EC 2.2.1.1). Catalysed by transketolase: tktA.
* D-Ribose 5-phosphate <=> 5-Phospho-alpha-D-ribose 1-diphosphate. ATP + D-Ribose 5-phosphate <=> AMP + 5-Phospho-alpha-D-ribose 1-diphosphate (R01049, EC 2.7.6.1). Catalysed by ribose-phosphate pyrophosphokinase: prsA (CMN_02249).
* D-Ribose 5-phosphate <=> D-Ribulose 5-phosphate (R01056, EC 5.3.1.6). Catalysed by ribose 5-phosphate isomerase B: rpiB (CMN_00742), rpiA (CMN_01435).
* D-Glyceraldehyde 3-phosphate + Sedoheptulose 7-phosphate <=> D-Erythrose 4-phosphate + D-Fructose 6-phosphate. Sedoheptulose 7-phosphate + D-Glyceraldehyde 3-phosphate <=> D-Erythrose 4-phosphate + D-Fructose 6-phosphate (R08575, EC 2.2.1.2). Catalysed by transaldolase: tal (CMN_01715).
* D-Fructose 6-phosphate <=> D-Fructose 1,6-bisphosphate. D-Fructose 1,6-bisphosphate + H2O <=> D-Fructose 6-phosphate + Orthophosphate (R00762, EC 3.1.3.11). Catalysed by fructose-1,6-bisphosphatase II: glpX (CMN_02693).
* D-Fructose 6-phosphate <=> D-Fructose 1,6-bisphosphate. Diphosphate + D-Fructose 6-phosphate <=> Orthophosphate + D-Fructose 1,6-bisphosphate (R00764, EC 2.7.1.90). Catalysed by ATP-dependent phosphofructokinase / diphosphate-dependent phosphofructokinase: pfkA.
* L-2-Aminoadipate <=> 2-Oxoadipate. L-2-Aminoadipate + 2-Oxoglutarate <=> 2-Oxoadipate + L-Glutamate (R01939, EC 2.6.1.39). Catalysed by 2-aminoadipate transaminase: CMN_02941.
* 2-Oxoadipate <=> Glutaryl-CoA. 2-Oxoadipate + CoA + NAD+ <=> Glutaryl-CoA + CO2 + NADH + H+ (R01933, EC 1.2.1.-). Catalysed by dihydrolipoyl dehydrogenase: lpdB.
* Glutaryl-CoA <=> Crotonoyl-CoA. Glutaryl-CoA + Electron-transferring flavoprotein <=> Crotonoyl-CoA + Reduced electron-transferring flavoprotein + CO2 (R02488, EC 1.3.8.6). Catalysed by glutaryl-CoA dehydrogenase: CMN_00990.
* Deacetylcephalosporin C <=> Cephalosporin C. Cephalosporin C + H2O <=> Deacetylcephalosporin C + Acetate (R03062, EC 3.1.1.41). Catalysed by cephalosporin-C deacetylase: CMN_00165.
* Indole <=> L-Tryptophan. L-Serine + Indole <=> L-Tryptophan + H2O (R00674, EC 4.2.1.20). Catalysed by tryptophan synthase alpha chain: trpA; tryptophan synthase beta chain: trpB.
* L-Arginine <=> Urea + L-Ornithine. L-Arginine + H2O <=> L-Ornithine + Urea (R00551, EC 3.5.3.1). Catalysed by arginase: CMN_01104.
* Urea <=> Urea-1-carboxylate. ATP + Urea + HCO3- <=> ADP + Orthophosphate + Urea-1-carboxylate (R00774, EC 6.3.4.6). Catalysed by urea/guanidine carboxylase: CMN_02369.
* Urea-1-carboxylate <=> CO2. Urea-1-carboxylate + H2O <=> 2 CO2 + 2 Ammonia (R00005, EC 3.5.1.54). Catalysed by allophanate hydrolase: CMN_02370.
* Propanoyl-CoA <=> (S)-Methylmalonyl-CoA. ATP + Propanoyl-CoA + HCO3- <=> ADP + Orthophosphate + (S)-Methylmalonyl-CoA (R01859, EC 6.4.1.3). Catalysed by acetyl-CoA/propionyl-CoA/long-chain acyl-CoA carboxylase, biotin carboxylase, biotin carboxyl carrier protein: accA; propionyl-CoA/long-chain acyl-CoA carboxylase carboxyl transferase subunit: accD (CMN_00962).
* Prephenate <=> 3-(4-Hydroxyphenyl)pyruvate. Prephenate + NAD+ <=> 3-(4-Hydroxyphenyl)pyruvate + CO2 + NADH + H+ (R01728, EC 1.3.1.12). Catalysed by prephenate dehydrogenase: tyrA (CMN_01937).
* Isocitrate <=> Oxalosuccinate. Isocitrate + NADP+ <=> Oxalosuccinate + NADPH + H+ (R01899, EC 1.1.1.42). Catalysed by isocitrate dehydrogenase: icdA (CMN_02492).
* Oxalosuccinate <=> 2-Oxoglutarate. Oxalosuccinate <=> 2-Oxoglutarate + CO2 (R00268, EC 1.1.1.42). Catalysed by isocitrate dehydrogenase: icdA.
* (S)-Malate <=> Oxaloacetate. (S)-Malate + Quinone <=> Oxaloacetate + Hydroquinone (R00361, EC 1.1.5.4). Catalysed by malate dehydrogenase (quinone): mqoA (CMN_00866).
* (S)-Malate <=> Fumarate. (S)-Malate <=> Fumarate + H2O (R01082, EC 4.2.1.2). Catalysed by fumarate hydratase, class II: fumC (CMN_02208).
* D-Glucose 1-phosphate <=> alpha-D-Glucose 6-phosphate (R00959, EC 5.4.2.2). Catalysed by phosphoglucomutase: pgmA (CMN_00468).
* alpha-D-Glucose 6-phosphate <=> beta-D-Glucose 6-phosphate (R02739, EC 5.3.1.9). Catalysed by glucose-6-phosphate isomerase: pgiA (CMN_01716).
* beta-D-Glucose 6-phosphate <=> D-Glucono-1,5-lactone 6-phosphate. beta-D-Glucose 6-phosphate + NADP+ <=> D-Glucono-1,5-lactone 6-phosphate + NADPH + H+ (R02736, EC 1.1.1.363, 1.1.1.49). Catalysed by glucose-6-phosphate 1-dehydrogenase: zwfB (CMN_01038), zwfA1 (CMN_01497), zwfA2 (CMN_01717).
* D-Glucono-1,5-lactone 6-phosphate <=> 6-Phospho-D-gluconate. D-Glucono-1,5-lactone 6-phosphate + H2O <=> 6-Phospho-D-gluconate (R02035, EC 3.1.1.31). Catalysed by 6-phosphogluconolactonase: pglA (CMN_01719); 6-phosphogluconolactonase: CMN_01571.
* 6-Phospho-D-gluconate <=> D-Ribulose 5-phosphate. 6-Phospho-D-gluconate + NADP+ <=> D-Ribulose 5-phosphate + CO2 + NADPH + H+ (R01528, EC 1.1.1.44). Catalysed by 6-phosphogluconate dehydrogenase: gnd (CMN_00003), gndA2 (CMN_02247).
* 6-Phospho-D-gluconate <=> D-Ribulose 5-phosphate. 6-Phospho-D-gluconate + NAD+ <=> D-Ribulose 5-phosphate + CO2 + NADH + H+ (R10221, EC 1.1.1.343). Catalysed by 6-phosphogluconate dehydrogenase: gnd, gndA2.
* beta-D-Glucose 6-phosphate <=> D-Glucono-1,5-lactone 6-phosphate. beta-D-Glucose 6-phosphate + NAD+ <=> D-Glucono-1,5-lactone 6-phosphate + NADH + H+ (R10907, EC 1.1.1.363). Catalysed by glucose-6-phosphate 1-dehydrogenase: zwfB, zwfA1, zwfA2.
* alpha-D-Glucose 6-phosphate <=> beta-D-Fructose 6-phosphate (R02740, EC 5.3.1.9). Catalysed by glucose-6-phosphate isomerase: pgiA.
* alpha-D-Glucose 6-phosphate <=> D-Fructose 6-phosphate (R13199, EC 5.3.1.9). Catalysed by glucose-6-phosphate isomerase: pgiA.
* D-Glucose 1-phosphate <=> D-Glucose 6-phosphate (R08639, EC 5.4.2.2). Catalysed by phosphoglucomutase: pgmA.
* D-Glucose 6-phosphate <=> D-Glucose. ATP + D-Glucose <=> ADP + D-Glucose 6-phosphate (R00299, EC 2.7.1.2). Catalysed by glucokinase: nagC (CMN_02105); glucokinase: glkA (CMN_01854).
* D-Gluconic acid <=> 6-Phospho-D-gluconate. ATP + D-Gluconic acid <=> ADP + 6-Phospho-D-gluconate (R01737, EC 2.7.1.12). Catalysed by gluconokinase: gntK (CMN_02869).
* D-Glucose 6-phosphate <=> D-Fructose 6-phosphate (R00771, EC 5.3.1.9). Catalysed by glucose-6-phosphate isomerase: pgiA.
* 1D-myo-Inositol 3-phosphate <=> myo-Inositol. 1D-myo-Inositol 3-phosphate + H2O <=> myo-Inositol + Orthophosphate (R01187, EC 3.1.3.25). Catalysed by myo-inositol-1(or 4)-monophosphatase: CMN_01874, suhB (CMN_02759).
* myo-Inositol <=> 2,4,6/3,5-Pentahydroxycyclohexanone. myo-Inositol + NAD+ <=> 2,4,6/3,5-Pentahydroxycyclohexanone + NADH + H+ (R01183, EC 1.1.1.18). Catalysed by myo-inositol 2-dehydrogenase / D-chiro-inositol 1-dehydrogenase: CMN_00116, CMN_00124, CMN_00749.
* Starch <=> D-Glucose 1-phosphate. Starch + Orthophosphate <=> Amylose + D-Glucose 1-phosphate (R02111, EC 2.4.1.1). Catalysed by glycogen phosphorylase: glgP (CMN_01371).
* Starch <=> Maltose + Dextrin. Starch <=> Dextrin + Maltose (R02112, EC 3.2.1.1, 3.2.1.133). Catalysed by cyclomaltodextrinase / maltogenic alpha-amylase / neopullulanase: glycosyl (CMN_00490); maltose alpha-D-glucosyltransferase / alpha-amylase: CMN_01694.
* Maltodextrin <=> Maltose. Maltodextrin + H2O <=> Maltose (R11262, EC 3.2.1.1, 3.2.1.133). Catalysed by cyclomaltodextrinase / maltogenic alpha-amylase / neopullulanase: glycosyl; maltose alpha-D-glucosyltransferase / alpha-amylase: CMN_01694.
* L-Homoserine <=> O-Succinyl-L-homoserine. Succinyl-CoA + L-Homoserine <=> CoA + O-Succinyl-L-homoserine (R01777, EC 2.3.1.46). Catalysed by homoserine O-acetyltransferase/O-succinyltransferase: metX (CMN_01307).
* O-Succinyl-L-homoserine <=> Succinate + L-Cystathionine. O-Succinyl-L-homoserine + L-Cysteine <=> L-Cystathionine + Succinate (R03260, EC 2.5.1.48). Catalysed by cystathionine gamma-synthase: metB (CMN_00833).
* Succinate <=> Succinyl-CoA. ATP + Succinate + CoA <=> ADP + Orthophosphate + Succinyl-CoA (R00405, EC 6.2.1.5). Catalysed by succinyl-CoA synthetase alpha subunit: sucD (CMN_02503); succinyl-CoA synthetase beta subunit: sucC (CMN_02504).
* Succinate <=> Fumarate. Quinone + Succinate <=> Hydroquinone + Fumarate (R02164, EC 1.3.5.1). Catalysed by succinate dehydrogenase flavoprotein subunit: sdhA (CMN_00932); succinate dehydrogenase iron-sulfur subunit: sdhB (CMN_00931); succinate dehydrogenase cytochrome b subunit: sdhC (CMN_00934); succinate dehydrogenase membrane anchor subunit: sdhD (CMN_00933).
* L-Threonine <=> Glycine. L-Threonine <=> Glycine + Acetaldehyde (R00751, EC 4.1.2.48). Catalysed by threonine aldolase: ltaE (CMN_00342).
* L-Threonine <=> 2-Oxobutanoate. L-Threonine <=> 2-Oxobutanoate + Ammonia (R00996, EC 4.3.1.19). Catalysed by threonine dehydratase: ilvA.
* Zeaxanthin <=> Zeaxanthin diglucoside. Zeaxanthin + 2 UDP-glucose <=> Zeaxanthin diglucoside + 2 UDP (R07574, EC 2.4.1.276). Catalysed by zeaxanthin glucosyltransferase: CMN_00449.
* Penicillin <=> Penicilloic acid. Penicillin + H2O <=> Penicilloic acid (R06363, EC 3.5.2.6). Catalysed by beta-lactamase class A: CMN_02784.
* Fe-coproporphyrin III <=> Coproporphyrin III. Fe-coproporphyrin III + 2 H+ <=> Coproporphyrin III + Fe2+ (R11329, EC 4.99.1.9). Catalysed by protoporphyrin/coproporphyrin ferrochelatase: hemH.
* Aminofructose 6-phosphate <=> Iminoerythrose 4-phosphate. Aminofructose 6-phosphate + D-Ribose 5-phosphate <=> Iminoerythrose 4-phosphate + Sedoheptulose 7-phosphate (R06590, EC 2.2.1.1). Catalysed by transketolase: tktA.
* AMP <=> ADP. ATP + AMP <=> 2 ADP (R00127, EC 2.7.4.3). Catalysed by adenylate kinase: adk (CMN_02553).
* IMP <=> 1-(5'-Phosphoribosyl)-5-formamido-4-imidazolecarboxamide. IMP + H2O <=> 1-(5'-Phosphoribosyl)-5-formamido-4-imidazolecarboxamide (R01127, EC 3.5.4.10). Catalysed by phosphoribosylaminoimidazolecarboxamide formyltransferase / IMP cyclohydrolase: purH (CMN_02500).
* IMP <=> Xanthosine 5'-phosphate. IMP + NAD+ + H2O <=> Xanthosine 5'-phosphate + NADH + H+ (R01130, EC 1.1.1.205). Catalysed by IMP dehydrogenase: guaB1 (CMN_02515), guaB2 (CMN_02517).
* Xanthosine 5'-phosphate <=> Xanthine. Xanthosine 5'-phosphate + Diphosphate <=> Xanthine + 5-Phospho-alpha-D-ribose 1-diphosphate (R02142, EC 2.4.2.8). Catalysed by hypoxanthine phosphoribosyltransferase: CMN_00803.
* Xanthosine 5'-phosphate <=> Xanthosine. Xanthosine 5'-phosphate + H2O <=> Xanthosine + Orthophosphate (R02719, EC 3.1.3.5). Catalysed by 5'-nucleotidase: CMN_01095; 5'-nucleotidase: nagD (CMN_00439).
* Xanthosine <=> Xanthine. Xanthosine + Orthophosphate <=> Xanthine + alpha-D-Ribose 1-phosphate (R02297, EC 2.4.2.1). Catalysed by purine-nucleoside phosphorylase: punA (CMN_00952).
* L-Asparagine <=> L-Aspartate. L-Asparagine + H2O <=> L-Aspartate + Ammonia (R00485, EC 3.5.1.1). Catalysed by L-asparaginase: ansA (CMN_01116).
* (S)-Lactate <=> Pyruvate. (S)-Lactate + NAD+ <=> Pyruvate + NADH + H+ (R00703, EC 1.1.1.27). Catalysed by L-lactate dehydrogenase: CMN_00095.
* Ethanol <=> Acetaldehyde. Ethanol + NADP+ <=> Acetaldehyde + NADPH + H+ (R00746, EC 1.1.1.2). Catalysed by alcohol dehydrogenase (NADP+): adhA (CMN_00621).
* Ethanol <=> Acetaldehyde. Ethanol + NAD+ <=> Acetaldehyde + NADH + H+ (R00754, EC 1.1.1.1). Catalysed by alcohol dehydrogenase, propanol-preferring: CMN_02091.
* 5-Phosphoribosylamine <=> 5-Phospho-alpha-D-ribose 1-diphosphate. 5-Phosphoribosylamine + Diphosphate + L-Glutamate <=> L-Glutamine + 5-Phospho-alpha-D-ribose 1-diphosphate + H2O (R01072, EC 2.4.2.14). Catalysed by amidophosphoribosyltransferase: purF (CMN_00712).
* L-Leucine <=> 4-Methyl-2-oxopentanoate. L-Leucine + 2-Oxoglutarate <=> 4-Methyl-2-oxopentanoate + L-Glutamate (R01090, EC 2.6.1.42). Catalysed by branched-chain amino acid aminotransferase: ilvE.
* Butanoyl-CoA <=> Crotonoyl-CoA. Butanoyl-CoA + FAD <=> FADH2 + Crotonoyl-CoA (R01175, EC 1.3.3.6). Catalysed by acyl-CoA oxidase: CMN_00769.
* alpha-D-Glucose <=> beta-D-Glucose (R01602, EC 5.1.3.3). Catalysed by aldose 1-epimerase: CMN_00571, galM (CMN_02471).
* beta-D-Glucose <=> beta-D-Glucose 6-phosphate. ATP + beta-D-Glucose <=> ADP + beta-D-Glucose 6-phosphate (R01600, EC 2.7.1.2). Catalysed by glucokinase: nagC; glucokinase: glkA.
* beta-D-Glucose <=> beta-D-Glucose 6-phosphate. Polyphosphate + beta-D-Glucose <=> Polyphosphate + beta-D-Glucose 6-phosphate (R02187, EC 2.7.1.63). Catalysed by polyphosphate glucokinase: ppgK1 (CMN_01611), CMN_02925.
* Apo-[acyl-carrier protein] <=> Acyl-carrier protein. CoA + Apo-[acyl-carrier protein] <=> Adenosine 3',5'-bisphosphate + Acyl-carrier protein (R01625, EC 2.7.8.7). Catalysed by holo-[acyl-carrier protein] synthase: acpS (CMN_02531).
* alpha-D-Glucose <=> alpha-D-Glucose 6-phosphate. ATP + alpha-D-Glucose <=> ADP + alpha-D-Glucose 6-phosphate (R01786, EC 2.7.1.2). Catalysed by glucokinase: nagC; glucokinase: glkA.
* alpha-D-Glucose <=> alpha-D-Glucose 6-phosphate. Polyphosphate + alpha-D-Glucose <=> Polyphosphate + alpha-D-Glucose 6-phosphate (R02189, EC 2.7.1.63). Catalysed by polyphosphate glucokinase: ppgK1, CMN_02925.
* N-Acetylornithine <=> N-Acetyl-L-glutamate 5-semialdehyde. N-Acetylornithine + 2-Oxoglutarate <=> N-Acetyl-L-glutamate 5-semialdehyde + L-Glutamate (R02283, EC 2.6.1.11). Catalysed by acetylornithine/N-succinyldiaminopimelate aminotransferase: argD (CMN_01960).
* Prunasin <=> Mandelonitrile. Prunasin + H2O <=> Mandelonitrile + D-Glucose (R02558, EC 3.2.1.21). Catalysed by beta-glucosidase: CMN_00909, bglK; beta-glucosidase: bglJ, bglL.
* Prunasin <=> Amygdalin. Prunasin + D-Glucose <=> Amygdalin + H2O (R02985, EC 3.2.1.21). Catalysed by beta-glucosidase: CMN_00909, bglK; beta-glucosidase: bglJ, bglL.
* Links (S)-2-Methylbutanoyl-CoA and CoA. (S)-2-Methylbutanoyl-CoA + Enzyme N6-(dihydrolipoyl)lysine <=> CoA + [Dihydrolipoyllysine-residue (2-methylpropanoyl)transferase] S-(2-methylbutanoyl)dihydrolipoyllysine (R03174, EC 2.3.1.168). Catalysed by 2-oxoisovalerate dehydrogenase E2 component (dihydrolipoyl transacylase): CMN_02913.
* (S,S)-Butane-2,3-diol <=> (S)-Acetoin. (S,S)-Butane-2,3-diol + NAD+ <=> (S)-Acetoin + NADH + H+ (R03707, EC 1.1.1.76). Catalysed by meso-butanediol dehydrogenase / (S,S)-butanediol dehydrogenase / diacetyl reductase: CMN_00047.
* 5-Phosphoribosylamine <=> 5'-Phosphoribosylglycinamide. ATP + 5-Phosphoribosylamine + Glycine <=> ADP + Orthophosphate + 5'-Phosphoribosylglycinamide (R04144, EC 6.3.4.13). Catalysed by phosphoribosylamine---glycine ligase: purD (CMN_00709).
* 5'-Phosphoribosylglycinamide <=> 5'-Phosphoribosyl-N-formylglycinamide. 10-Formyltetrahydrofolate + 5'-Phosphoribosylglycinamide <=> Tetrahydrofolate + 5'-Phosphoribosyl-N-formylglycinamide (R04325, EC 2.1.2.2). Catalysed by phosphoribosylglycinamide formyltransferase 1: purN (CMN_02501).
* 5'-Phosphoribosyl-N-formylglycinamide <=> 2-(Formamido)-N1-(5'-phosphoribosyl)acetamidine. ATP + 5'-Phosphoribosyl-N-formylglycinamide + L-Glutamine + H2O <=> ADP + Orthophosphate + 2-(Formamido)-N1-(5'-phosphoribosyl)acetamidine + L-Glutamate (R04463, EC 6.3.5.3). Catalysed by phosphoribosylformylglycinamidine synthase subunit PurS: purS (CMN_00680); phosphoribosylformylglycinamidine synthase subunit PurQ / glutaminase: purQ; phosphoribosylformylglycinamidine synthase subunit PurL: purL (CMN_00678).
* 2-(Formamido)-N1-(5'-phosphoribosyl)acetamidine <=> Aminoimidazole ribotide. ATP + 2-(Formamido)-N1-(5'-phosphoribosyl)acetamidine <=> ADP + Orthophosphate + Aminoimidazole ribotide (R04208, EC 6.3.3.1). Catalysed by phosphoribosylformylglycinamidine cyclo-ligase: purM (CMN_00713).
* Aminoimidazole ribotide <=> 5-Carboxyamino-1-(5-phospho-D-ribosyl)imidazole. ATP + Aminoimidazole ribotide + HCO3- <=> ADP + Orthophosphate + 5-Carboxyamino-1-(5-phospho-D-ribosyl)imidazole (R07404, EC 6.3.4.18). Catalysed by 5-(carboxyamino)imidazole ribonucleotide synthase: purK (CMN_00966).
* 5-Carboxyamino-1-(5-phospho-D-ribosyl)imidazole <=> 1-(5-Phospho-D-ribosyl)-5-amino-4-imidazolecarboxylate (R07405, EC 5.4.99.18). Catalysed by 5-(carboxyamino)imidazole ribonucleotide mutase: purE (CMN_00967).
* 1-(5-Phospho-D-ribosyl)-5-amino-4-imidazolecarboxylate <=> 1-(5'-Phosphoribosyl)-5-amino-4-(N-succinocarboxamide)-imidazole. ATP + 1-(5-Phospho-D-ribosyl)-5-amino-4-imidazolecarboxylate + L-Aspartate <=> ADP + Orthophosphate + 1-(5'-Phosphoribosyl)-5-amino-4-(N-succinocarboxamide)-imidazole (R04591, EC 6.3.2.6). Catalysed by phosphoribosylaminoimidazole-succinocarboxamide synthase: purC (CMN_00708).
* 1-(5'-Phosphoribosyl)-5-amino-4-(N-succinocarboxamide)-imidazole <=> 1-(5'-Phosphoribosyl)-5-amino-4-imidazolecarboxamide. 1-(5'-Phosphoribosyl)-5-amino-4-(N-succinocarboxamide)-imidazole <=> Fumarate + 1-(5'-Phosphoribosyl)-5-amino-4-imidazolecarboxamide (R04559, EC 4.3.2.2). Catalysed by adenylosuccinate lyase: purB (CMN_02921).
* 1-(5'-Phosphoribosyl)-5-amino-4-imidazolecarboxamide <=> 1-(5'-Phosphoribosyl)-5-formamido-4-imidazolecarboxamide. 10-Formyltetrahydrofolate + 1-(5'-Phosphoribosyl)-5-amino-4-imidazolecarboxamide <=> Tetrahydrofolate + 1-(5'-Phosphoribosyl)-5-formamido-4-imidazolecarboxamide (R04560, EC 2.1.2.3). Catalysed by phosphoribosylaminoimidazolecarboxamide formyltransferase / IMP cyclohydrolase: purH.
* 2-Octaprenyl-6-methoxy-1,4-benzoquinone <=> 2-Octaprenyl-3-methyl-6-methoxy-1,4-benzoquinone. 2-Octaprenyl-6-methoxy-1,4-benzoquinone + S-Adenosyl-L-methionine <=> 2-Octaprenyl-3-methyl-6-methoxy-1,4-benzoquinone + S-Adenosyl-L-homocysteine (R04990). Catalysed by demethylmenaquinone methyltransferase / 2-methoxy-6-polyprenyl-1,4-benzoquinol methylase: menH.
* dTDP-6-deoxy-beta-L-talose <=> dTDP-L-rhamnose (R10279, EC 5.1.3.25). Catalysed by dTDP-L-rhamnose 4-epimerase: CMN_02275.
* meso-2,3-Butanediol <=> (R)-Acetoin. meso-2,3-Butanediol + NAD+ <=> (R)-Acetoin + NADH + H+ (R10505, EC 1.1.1.-). Catalysed by meso-butanediol dehydrogenase / (S,S)-butanediol dehydrogenase / diacetyl reductase: CMN_00047.
* Very-long-chain acyl-CoA <=> Very-long-chain alpha-carboxyacyl-CoA. ATP + Very-long-chain acyl-CoA + HCO3- <=> ADP + Orthophosphate + Very-long-chain alpha-carboxyacyl-CoA (R13256, EC 6.4.1.-). Catalysed by acetyl-CoA/propionyl-CoA/long-chain acyl-CoA carboxylase, biotin carboxylase, biotin carboxyl carrier protein: accA; propionyl-CoA/long-chain acyl-CoA carboxylase carboxyl transferase subunit: accD.
* UDP-glucose <=> D-Glucose 1-phosphate. UTP + D-Glucose 1-phosphate <=> Diphosphate + UDP-glucose (R00289, EC 2.7.7.9). Catalysed by UTP--glucose-1-phosphate uridylyltransferase: galU (CMN_02394).
* D-Fructose <=> D-Fructose 6-phosphate. ATP + D-Fructose <=> ADP + D-Fructose 6-phosphate (R00760, EC 2.7.1.4). Catalysed by fructokinase: CMN_02803.
* Sucrose <=> D-Fructose. Sucrose + H2O <=> D-Fructose + D-Glucose (R00801, EC 3.2.1.20, 3.2.1.26). Catalysed by alpha-glucosidase: aglC (CMN_02757); beta-fructofuranosidase: CMN_00377.
* UDP-glucose <=> alpha,alpha'-Trehalose 6-phosphate. UDP-glucose + alpha-D-Glucose 6-phosphate <=> UDP + alpha,alpha'-Trehalose 6-phosphate (R02737, EC 2.4.1.15). Catalysed by trehalose 6-phosphate synthase: otsA (CMN_01050).
* alpha,alpha'-Trehalose 6-phosphate <=> alpha,alpha-Trehalose. alpha,alpha'-Trehalose 6-phosphate + H2O <=> alpha,alpha-Trehalose + Orthophosphate (R02778, EC 3.1.3.12). Catalysed by trehalose 6-phosphate phosphatase: otsB (CMN_01051).
* (S)-3-Methyl-2-oxopentanoic acid + Enzyme N6-(lipoyl)lysine <=> [Dihydrolipoyllysine-residue (2-methylpropanoyl)transferase] S-(2-methylbutanoyl)dihydrolipoyllysine + CO2 (R04225, EC 1.2.4.4). Catalysed by 2-oxoisovalerate dehydrogenase E1 component subunit alpha: CMN_02915; 2-oxoisovalerate dehydrogenase E1 component subunit beta: CMN_02914.
* Enzyme N6-(dihydrolipoyl)lysine + NAD+ <=> Enzyme N6-(lipoyl)lysine + NADH + H+ (R07618, EC 1.8.1.4). Catalysed by dihydrolipoyl dehydrogenase: lpdB.

Modules complete in this genome
* Valine/isoleucine biosynthesis, pyruvate => valine / 2-oxobutanoate => isoleucine (M00019)
* Cysteine biosynthesis, serine => cysteine (M00021)
* C10-C20 isoprenoid biosynthesis, bacteria (M00364)
* C10-C20 isoprenoid biosynthesis, archaea (M00365)
* Histidine biosynthesis, PRPP => histidine (M00026)
* Pantothenate biosynthesis, valine/L-aspartate => pantothenate (M00119)
* Threonine biosynthesis, aspartate => homoserine => threonine (M00018)
* C5 isoprenoid biosynthesis, non-mevalonate pathway (M00096)
* Leucine biosynthesis, 2-oxoisovalerate => 2-oxoisocaproate (M00432)
* dTDP-L-Rha biosynthesis, Glc-1P => dTDP-L-Rha (M00793)
* Ornithine-ammonia cycle (M00978)

Related pathways
* Glycolysis / Gluconeogenesis; Citrate cycle (TCA cycle); Pentose phosphate pathway; Ascorbate and aldarate metabolism; Ubiquinone and other terpenoid-quinone biosynthesis; Arginine biosynthesis; Purine metabolism; Alanine, aspartate and glutamate metabolism; Glycine, serine and threonine metabolism; Monobactam biosynthesis; Cysteine and methionine metabolism; Valine, leucine and isoleucine degradation; Valine, leucine and isoleucine biosynthesis; Lysine biosynthesis; Penicillin and cephalosporin biosynthesis; Carbapenem biosynthesis; Histidine metabolism; Tryptophan metabolism; Phenylalanine, tyrosine and tryptophan biosynthesis; Novobiocin biosynthesis; Cyanoamino acid metabolism; Starch and sucrose metabolism; Streptomycin biosynthesis; Polyketide sugar unit biosynthesis; Acarbose and validamycin biosynthesis; Glycerophospholipid metabolism; alpha-Linolenic acid metabolism; Glyoxylate and dicarboxylate metabolism; Butanoate metabolism; Riboflavin metabolism; Pantothenate and CoA biosynthesis; Porphyrin metabolism; Terpenoid backbone biosynthesis; Biosynthesis of various plant secondary metabolites; Biosynthesis of siderophore group nonribosomal peptides
